Starch and sucrose metabolism in Streptococcus parauberis NCFD 2020
Subsystem of AGORA2 Streptococcus parauberis NCFD 2020, a genome-scale metabolic model of Streptococcus parauberis NCFD 2020, version 2.01. It holds 20 reactions and 17 genes.

- Maltose + maltotriose => D-glucose + Maltotetraose in the cytosol. Amylomaltase (maltotriose) (EC 2.4.1.25), encoded by malQ. MetaNetX MNXR94163.
- Water + alpha-Methyl-D-glucoside <=> D-glucose + methanol in the cytosol. beta-glucosidase (methyl-alpha-D-glucoside) (EC 3.2.1.21), encoded by SPB_RS09295 or SPB_RS09295 or SPB_RS02435 or SPB_RS06180. MetaNetX MNXR94312.
- Water + beta-Methylglucoside <=> D-glucose + methanol in the cytosol. beta-glucosidase (EC 3.2.1.21), encoded by SPB_RS02435 or SPB_RS06180 or SPB_RS09295 or SPB_RS09295. MetaNetX MNXR94313.
- 2 Sucrose <=> 1F-beta-D-Fructosylsucrose + D-glucose in the cytosol. Sucrose:sucrose 1F-beta-D-fructosyltransferase, encoded by SPB_RS05610 or SPB_RS05610.
- Maltose + Maltotetraose => D-glucose + maltopentaose in the cytosol. Amylomaltase (maltotetraose) (EC 2.4.1.25), encoded by malQ. MetaNetX MNXR94164.
- Maltose + maltopentaose => D-glucose + Maltohexaose in the cytosol. Amylomaltase (maltopentaose) (EC 2.4.1.25), encoded by malQ. MetaNetX MNXR94165.
- Maltose + Maltohexaose => D-glucose + maltoheptaose in the cytosol. Amylomaltase (maltohexaose) (EC 2.4.1.25), encoded by malQ. MetaNetX MNXR94166.
- maltoheptaose + hydrogenphosphate <=> D-Glucose 1-phosphate + Maltohexaose in the cytosol. Maltodextrin phosphorylase (maltoheptaose) (EC 2.4.1.1), encoded by glgP or glgP. MetaNetX MNXR39736.
- 3-Phospho-D-glyceroyl phosphate + D-Glucose 1-phosphate => 3-Phospho-D-glycerate + Alpha-D-Glucose 1,6-bisphosphate in the cytosol. 3 phospho D glyceroyl phosphate alpha D glucose 1 phosphate 6 phosphotransferase, encoded by pfkA or pfkA.
- 2 D-Glucose 1-phosphate + proton => Alpha-D-Glucose 1,6-bisphosphate + D-glucose in the cytosol. D Glucose 1 phosphate D glucose 1 phosphate 6 phosphotransferase irreversible, encoded by SPB_RS06610.
- maltopentaose + hydrogenphosphate <=> D-Glucose 1-phosphate + Maltotetraose in the cytosol. Maltodextrin phosphorylase (maltopentaose) (EC 2.4.1.1), encoded by glgP or glgP. MetaNetX MNXR83380.
- Maltohexaose + hydrogenphosphate <=> D-Glucose 1-phosphate + maltopentaose in the cytosol. Maltodextrin phosphorylase (maltohexaose) (EC 2.4.1.1), encoded by glgP or glgP. MetaNetX MNXR39735.
- cellobiose + Water => 2 D-glucose in the cytosol. 1,4-beta-D-Glucan glucohydrolase (EC 3.2.1.21), encoded by SPB_RS09295 or SPB_RS09295 or SPB_RS02435 or SPB_RS06180. MetaNetX MNXR6106.
- Water + Sucrose 6-phosphate => D-Fructose + D-Glucose 6-phosphate in the cytosol. beta-fructofuranosidase (EC 3.2.1.26), encoded by SPB_RS06665 or SPB_RS06410. MetaNetX MNXR82862.
- ADP alpha-D-glucoside(2-) => ADP + Glycogen + proton in the cytosol. glycogen synthase (ADPGlc) (EC 2.4.1.21), encoded by glgA. MetaNetX MNXR80378.
- Glycogen + hydrogenphosphate => D-Glucose 1-phosphate in the cytosol. glycogen phosphorylase, encoded by (glgP or glgP) or SPB_RS01180. MetaNetX MNXR93939.
- Water + Maltose => 2 D-glucose in the cytosol. Alpha-Glucosidase (EC 3.2.1.20), encoded by SPB_RS08440 or SPB_RS06335. KEGG R00028; MetaNetX MNXR101350.
- Water + Maltose 6-phosphate => D-Glucose 6-phosphate + D-glucose in the cytosol. maltose-6-phosphate hydrolase (EC 3.2.1.122), no gene assigned. MetaNetX MNXR93691.
- Acetyl-CoA + Maltose <=> Acetyl-maltose + Coenzyme A in the cytosol. maltose O-acetyltransferase (EC 2.3.1.79), encoded by SPB_RS05085 or SPB_RS02850. MetaNetX MNXR3392.
- Water + alpha,alpha-Trehalose 6-phosphate => D-Glucose 6-phosphate + D-glucose in the cytosol. trehalose-6-phosphate hydrolase (EC 3.2.1.93), encoded by treC. MetaNetX MNXR93690.